One subsystem of Generated by homology with MetaCyc database (JunGeng/Microbiota-D3), a genome-scale metabolic model of Streptococcus sp. C150: 4 reactions and 2 genes.

1. dUDP kinase, EC 2.7.4.6
   ATP + dUDP -> ADP + dUTP  (system)
   Genes: WP_008534737.1
   Rhea 28583; KEGG R02331

2. thymidylate kinase;dTMP kinase, EC 2.7.4.12, 2.7.4.13, 2.7.4.9
   ATP + dTMP -> ADP + dTDP  (system)
   Genes: WP_008533968.1
   Rhea 13518; KEGG R02094

3. dTDP kinase, EC 2.7.4.6
   ATP + dTDP -> ADP + dTTP  (system)
   Genes: WP_008534737.1
   Rhea 27683; KEGG R02093

4. dCDP kinase, EC 2.7.4.6
   ATP + dCDP -> ADP + dCTP  (system)
   Genes: WP_008534737.1
   Rhea 27679; KEGG R02326

Genes: WP_008534737.1, WP_008533968.1

Subsystem: pyrimidine deoxyribonucleotides de novo biosynthesis III